One subsystem of Brevibacterium_linens_Metacyc (JunGeng/Microbiota-D3), a genome-scale metabolic model of Brevibacterium linens: 3 reactions and 3 genes.

- isopentenyl diphosphate ⇌ dimethylallyl diphosphate in the system. isopentenyl-diphosphate Delta-isomerase;isopentenyl-diphosphate delta-isomerase;isopentenyl diphosphate isomerase;isopentenyl pyrophosphate isomerase;IPP isomerase (EC 5.3.3.2), encoded by WP_062860447.1.
- isopentenyl diphosphate + geranyl diphosphate → (2Z,6E)-farnesyl diphosphate + diphosphate in the system. E,Z-farnesyl diphosphate synthase (EC 2.5.1.68), encoded by WP_039210378.1.
- mono-trans,octa-cis-decaprenyl diphosphate + H2O → trans,octacis-decaprenyl phosphate + H+ + phosphate in the system. decaprenyl diphosphate phosphatase, encoded by WP_039207597.1.

Subsystem: mono-trans, poly-cis decaprenyl phosphate biosynthesis